AGORA2 Escherichia coli P0299438 11: Unassigned
Organism: Escherichia coli P0299438 11
5 reactions and 3 genes.

- ATP + H+ + Propionate => Propinol adenylate + Diphosphate in the cytosol. Propanoate:CoA ligase (AMP-forming) irreversible, encoded by ECP029943811_RS22805.
- Propinol adenylate + CoA <=> AMP + H+ + Propanoyl-CoA in the cytosol. Propinol Adenylate:Coa Ligase (AMP-Forming) Ec:6.2.1.17 Ec:6.2.1.1, encoded by ECP029943811_RS22805.
- ATP + D-glycerate => 3-Phospho-D-glycerate + ADP + H+ in the cytosol. ATP:(R)-Glycerate 3-Phosphotransferase Ec:2.7.1.31, encoded by ECP029943811_RS02690.
- Isocitrate + NADP+ <=> oxalatosuccinate(3-) + H+ + NADPH in the cytosol. Isocitrate:NADP+ Oxidoreductase (Decarboxylating) Ec:1.1.1.42, encoded by ECP029943811_RS06520.
- oxalatosuccinate(3-) + H+ => 2-Oxoglutarate + CO2 in the cytosol. Oxalosuccinate:NADP+ Oxidoreductase (Decarboxylating) Ec:1.1.1.42, encoded by ECP029943811_RS06520.

Genes: ECP029943811_RS06520, ECP029943811_RS22805, ECP029943811_RS02690